Cardiolipin Biosynthesis CL(20:4(5Z,8Z,11Z,14Z)/18:2(9Z,12Z)/20:2(11Z,14Z)/18:2(9Z,12Z)) (SMP0242960)

Organism: Homo sapiens
Category: Metabolite Pathway / Metabolic

Summary:
Cardiolipin (CL) is an important component of the inner mitochondrial membrane where it constitutes about 20% of the total lipid composition. It is essential for the optimal function of numerous enzymes that are involved in mitochondrial energy metabolism (Wikipedia). Cardiolipin biosynthesis occurs mainly in the mitochondria, but there also exists an alternative synthesis route for CDP-diacylglycerol that takes place in the endoplasmic reticulum. This second route may supplement this pathway. All membrane-localized enzymes are coloured dark green in the image. First, dihydroxyacetone phosphate (or glycerone phosphate) from glycolysis is used by the cytosolic enzyme glycerol-3-phosphate dehydrogenase [NAD(+)] to synthesize sn-glycerol 3-phosphate. Second, the mitochondrial outer membrane enzyme glycerol-3-phosphate acyltransferase esterifies an acyl-group to the sn-1 position of sn-glycerol 3-phosphate to form 1-acyl-sn-glycerol 3-phosphate (lysophosphatidic acid or LPA). Third, the enzyme 1-acyl-sn-glycerol-3-phosphate acyltransferase converts LPA into phosphatidic acid (PA or 1,2-diacyl-sn-glycerol 3-phosphate) by esterifying an acyl-group to the sn-2 position of the glycerol backbone. PA is then transferred to the inner mitochondrial membrane to continue cardiolipin synthesis. Fourth, magnesium-dependent phosphatidate cytidylyltransferase catalyzes the conversion of PA into CDP-diacylglycerol. Fifth, CDP-diacylglycerol--glycerol-3-phosphate 3-phosphatidyltransferase synthesizes phosphatidylglycerophosphate (PGP). Sixth, phosphatidylglycerophosphatase and protein-tyrosine phosphatase dephosphorylates PGP to form phosphatidylglycerol (PG). Last, cardiolipin synthase catalyzes the synthesis of cardiolipin by transferring a phosphatidyl group from a second CDP-diacylglycerol to PG. It requires a divalent metal cation cofactor.

Reactions among these elements:
1. Dihydroxyacetone phosphate + NADH => Glycerol 3-phosphate + NAD; catalyst: Glycerol-3-phosphate dehydrogenase [NAD(+)], cytoplasmic (GPD1)
2. Arachidonyl-CoA + Glycerol 3-phosphate => Coenzyme A + LysoPA(20:4(5Z,8Z,11Z,14Z)/0:0); catalyst: Glycerol-3-phosphate acyltransferase (GPAM)
3. LysoPA(20:4(5Z,8Z,11Z,14Z)/0:0) + Linoleoyl-CoA => PA(20:4(5Z,8Z,11Z,14Z)/18:2(9Z,12Z)) + Coenzyme A; catalyst: 1-Acyl-sn-glycerol-3-phosphate acyltransferase epsilon (AGPAT5)
4. Cytidine triphosphate + PA(20:4(5Z,8Z,11Z,14Z)/18:2(9Z,12Z)) => Pyrophosphate + CDP-DG(20:4(5Z,8Z,11Z,14Z)/18:2(9Z,12Z)); catalyst: Phosphatidate cytidylyltransferase 2 (CDS2)
5. CDP-DG(20:4(5Z,8Z,11Z,14Z)/18:2(9Z,12Z)) + Glycerol 3-phosphate => PGP(20:4(5Z,8Z,11Z,14Z)/18:2(9Z,12Z)) + Cytidine monophosphate; catalyst: CDP-diacylglycerol--glycerol-3-phosphate 3-phosphatidyltransferase, mitochondrial (PGS1)

Proteins:
Glycerol-3-phosphate dehydrogenase [NAD(+)], cytoplasmic (GPD1, P21695); 1-Acyl-sn-glycerol-3-phosphate acyltransferase epsilon (AGPAT5, Q9NUQ2); Phosphatidate cytidylyltransferase 2 (CDS2, O95674); CDP-diacylglycerol--glycerol-3-phosphate 3-phosphatidyltransferase, mitochondrial (PGS1, Q32NB8); Phosphatidylglycerophosphatase and protein-tyrosine phosphatase 1 (PTPMT1, Q8WUK0); Cardiolipin synthase (CRLS1, Q9UJA2); Glycerol-3-phosphate acyltransferase

Genes in the diagram:
GPAM

Metabolites:
Arachidonyl-CoA; CDP-DG(20:2(11Z,14Z)/18:2(9Z,12Z)); CDP-DG(20:4(5Z,8Z,11Z,14Z)/18:2(9Z,12Z)); Coenzyme A; Cytidine monophosphate; Cytidine triphosphate; Dihydroxyacetone phosphate; Glycerol 3-phosphate; Hydrogen Ion; Linoleoyl-CoA; LysoPA(20:4(5Z,8Z,11Z,14Z)/0:0); NAD; NADH; PA(20:4(5Z,8Z,11Z,14Z)/18:2(9Z,12Z)); PG(16:0/16:0); PGP(20:4(5Z,8Z,11Z,14Z)/18:2(9Z,12Z)); Phosphate; Pyrophosphate; Water

References:
PMID 16678169, PMID 21173190, PMID 22409430, PMID 18238778, PMID 16460752, PMID 24549054, PMID 7772607, PMID 14702039, PMID 17974005